# Flagellar assembly - Mannheimia pernigra ZY170218
KEGG pathway mann02040
Organism: Mannheimia pernigra ZY170218 (Prokaryotes > Bacteria > other Gammaproteobacteria > Mannheimia)
Genes are placed on KEGG's reference pathway by orthology. The organism may not use every step.
Only part of this genome's gene assignments is listed here.
Class: Cellular Processes > Cell motility

Genes
rpoD (GM695_00490): RNA polymerase primary sigma factor [K03086]
